One subsystem of AGORA 1.03 Bacteroides finegoldii DSM 17565, a genome-scale metabolic model of Bacteroides finegoldii DSM 17565: 15 reactions and 27 genes.

reaction | equation | compartment | EC | gene rule | PMID
Hexosaminidase | N,N-diacetylchitobiose + Water ⇌ 2 N-acetyl-D-glucosamine | cytosol | 3.2.1.52 | 483215.6.peg.1700 or (483215.6.peg.2282 and 483215.6.peg.2283) or (483215.6.peg.3069 and 483215.6.peg.3350) or 483215.6.peg.532 | -
N-Acetylglucosamine 2-Epimerase | N-acetyl-D-glucosamine ⇌ N-acetyl-D-mannosamine | cytosol | 5.1.3.8 | 483215.6.peg.2263 or 483215.6.peg.2279 | -
N-acetylneuraminate synthase | N-acetyl-D-mannosamine + Water + Phosphoenolpyruvate → N-acetylneuraminate + hydrogenphosphate | cytosol | - | 483215.6.peg.2777 | -
CMP Sialic Acid Synthase | N-acetylneuraminate + CTP → CMP-N-acetyl-beta-neuraminate(2-) + Diphosphate | cytosol | - | 483215.6.peg.2779 | -
UDP-N-acetyl-D-glucosamine 2-epimerase (Hydrolysis) | Water + UDP-N-acetyl-alpha-D-glucosamine(2-) ⇌ N-acetyl-D-mannosamine + proton + UDP | cytosol | 3.2.1.183, 5.1.3.14, 5.1.3.7 | 483215.6.peg.2330 or (483215.6.peg.2773 and 483215.6.peg.2778) | -
N-Acetylglucosamine Kinase | N-acetyl-D-glucosamine + ATP → N-acetyl-D-glucosamine 6-phosphate(2-) + ADP + proton | cytosol | 2.7.1.59 | - | -
N-Acetylglucosamine-6-Phosphate Deacetylase | N-acetyl-D-glucosamine 6-phosphate(2-) + Water → acetate + D-Glucosamine 6-phosphate | cytosol | 3.5.1.25 | 483215.6.peg.2724 and 483215.6.peg.2725 | -
Glucosamine-6-Phosphate Deaminase | D-Glucosamine 6-phosphate + Water → D-Fructose 6-phosphate + Ammonium | cytosol | 3.5.99.6 | 483215.6.peg.1318 or 483215.6.peg.2171 | -
Glutamine-Fructose-6-Phosphate Transaminase | D-Fructose 6-phosphate + L-glutamine → D-Glucosamine 6-phosphate + L-glutamate(1-) | cytosol | 2.6.1.16 | 483215.6.peg.1736 | -
UDP-N-Acetylglucosamine Diphosphorylase | N-Acetyl-D-glucosamine 1-phosphate + proton + UTP → Diphosphate + UDP-N-acetyl-alpha-D-glucosamine(2-) | cytosol | 2.7.7.23 | 483215.6.peg.1705 | -
UDP-N-acetylglucosamine 2-epimerase | UDP-N-acetyl-alpha-D-glucosamine(2-) ⇌ UDP-N-acetyl-D-mannosamine | cytosol | 5.1.3.14 | 483215.6.peg.2330 or (483215.6.peg.2773 and 483215.6.peg.2778) | -
UDP-N-Acetylglucosamine 4-Epimerase | UDP-N-acetyl-alpha-D-glucosamine(2-) ⇌ UDP-N-acetyl-D-galactosamine(2-) | cytosol | 5.1.3.2, 5.1.3.7 | 483215.6.peg.1794 or 483215.6.peg.1811 or 483215.6.peg.2793 or 483215.6.peg.3155 | -
UDP-N-acetylglucosamine acyltransferase | (R)-3-Hydroxytetradecanoyl-[acyl-carrier protein] + UDP-N-acetyl-alpha-D-glucosamine(2-) ⇌ acyl carrier protein + UDP-3-O-(3-hydroxytetradecanoyl)-N-acetylglucosamine | cytosol | 2.3.1.129 | 483215.6.peg.3112 or 483215.6.peg.3839 | -
UDP-N-acetylglucosamine 1-carboxyvinyltransferase (EC 2.5.1.7) | Phosphoenolpyruvate + UDP-N-acetyl-alpha-D-glucosamine(2-) ⇌ hydrogenphosphate + UDP-N-acetyl-3-O-(1-carboxyvinyl)-D-glucosamine | cytosol | 2.5.1.7 | 483215.6.peg.1437 | -
UDPgalactopyranose mutase | UDP-D-galactose(2-) → UDP-D-galacto-1,4-furanose | cytosol | 5.4.99.9 | 483215.6.peg.3137 | -

Genes: 483215.6.peg.2263, 483215.6.peg.2279, 483215.6.peg.2777, 483215.6.peg.2724, 483215.6.peg.2725, 483215.6.peg.1700, 483215.6.peg.2282, 483215.6.peg.2283, 483215.6.peg.3069, 483215.6.peg.3350, 483215.6.peg.532, 483215.6.peg.2779, 483215.6.peg.1318, 483215.6.peg.2171, 483215.6.peg.1736, 483215.6.peg.2330, 483215.6.peg.2773, 483215.6.peg.2778, 483215.6.peg.1794, 483215.6.peg.1811, 483215.6.peg.2793, 483215.6.peg.3155, 483215.6.peg.3112, 483215.6.peg.3839, 483215.6.peg.1437, 483215.6.peg.1705, 483215.6.peg.3137

Subsystem: Aminosugar metabolism